Starch and sucrose metabolism in Methanocaldococcus infernus (strain DSM 11812 / JCM 15783 / ME)
Subsystem of Path2Models BMID000000141949, a genome-scale metabolic model of Methanocaldococcus infernus (strain DSM 11812 / JCM 15783 / ME). It holds 11 reactions and 12 genes.
The model assigns no subsystems; reactions are grouped by the KEGG pathway of their KEGG reaction, so a group may be only a fragment of its pathway. Arrows are two-way because the pipeline did not curate directions.

reaction | equation | compartment | EC | gene rule | PMID
MNXR35757_i: alpha-D-Glucose 6-phosphate ketol-isomerase | beta-D-fructofuranose 6-phosphate(2-) <-> alpha-D-glucose 6-phosphate(2-) | intracellular | 5.3.1.9 | pgi [Metin_0228] | -
MNXR14890_i: ATP:alpha-D-glucose 6-phosphotransferase | H(+) + alpha-D-glucose 6-phosphate(2-) + ADP <-> ATP + alpha-D-glucose | intracellular | 2.7.1.1, 2.7.1.2 | pfkC [Metin_0227] | -
MNXR14892_i: alpha-D-Glucose 6-phosphate phosphohydrolase | H2O + alpha-D-glucose 6-phosphate(2-) <-> phosphate + alpha-D-glucose | intracellular | 3.1.3.9 | pfkC [Metin_0227] | -
MNXR34277_i: alpha-D-Glucose 1-phosphate 1,6-phosphomutase | alpha-D-glucose 6-phosphate(2-) <-> alpha-D-glucose 1-phosphate(2-) | intracellular | 5.4.2.10, 5.4.2.2, 5.4.2.5, 5.4.2.6, 5.4.2.8 | MetaCyc_GHL3_15_MONOMER | -
MNXR37123_i: UTP:alpha-D-glucose-1-phosphate uridylyltransferase | H(+) + diphosphate(3-) + UDP-D-glucose(2-) <-> H(+) + UTP (3-) + alpha-D-glucose 1-phosphate(2-) | intracellular | 2.7.7.9 | galU [Metin_0902] or MetaCyc_GHL3_918_MONOMER | -
MNXR59323_i: 1,4-alpha-D-Glucan:orthophosphate alpha-D-glucosyltransferase | linear maltodextrin + alpha-D-glucose 1-phosphate(2-) <-> starch + phosphate | intracellular | 2.4.1.1 | glgP [Metin_0529] | -
MNXR14946_i: 1,4-alpha-D-Glucan glucanohydrolase | starch <-> starch + H2O | intracellular | 3.2.1.1 | METIN_RS04530 [Metin_0910] | -
MNXR24865_i: UDP-glucose:NAD+ 6-oxidoreductase | H2O + UDP-D-glucose(2-) + 2 NAD(+) <-> 3 H(+) + 2 NADH(2-) + UDP-alpha-D-glucuronate(3-) | intracellular | 1.1.1.22 | METIN_RS07365 [Metin_1456] or MetaCyc_GHL3_1499_MONOMER | -
MNXR5459_i: UDP-glucuronate 4-epimerase | UDP-alpha-D-galacturonate <-> UDP-alpha-D-glucuronate(3-) | intracellular | 5.1.3.6 | METIN_RS07370 [Metin_1457] | -
MNXR35779_i: 1,4-(1,3;1,4)-beta-D-Glucan 4-glucanohydrolase | H2O + Cellulose <-> cellobiose + Cellulose | intracellular | 3.2.1.4, 3.2.1.91 | METIN_RS03630 [Metin_0729] | -
MNXR59368_i: ADP-glucose:1,4-alpha-D-glucan 4-alpha-D-glucosyltransferase | linear maltodextrin + ADP <-> ADP-D-glucose + linear maltodextrin | intracellular | 2.4.1.21 | METIN_RS01130 [Metin_0229] | -